Valine, leucine and isoleucine biosynthesis in an organism or community that the file does not name
Subsystem of 1496.5705.PATRIC.KEGGprot.bhi (csbl/cdifficile_diet_interactions), a genome-scale metabolic model of an organism or community that the file does not name. It holds 14 reactions and 10 genes.
The model file names no subsystems; reactions are grouped by the subsystem or pathway that their identifiers have in BiGG, VMH, KEGG or MetaCyc, so a group may be only a fragment of its pathway.
The model names genes by KEGG entries, such as cdc:CD196_1884. These are probably homologs, not this organism's own genes.

1. Dihydroxy-Acid Dehydratase, EC 4.2.1.9
   2,3-Dihydroxy-3-methylvalerate → H2O + 3MOP  (cytosol)
   Genes: cdc:CD196_1884 or cdf:CD630_20140

2. (2R,3S)-3-isopropylmalate:NAD+ oxidoreductase, EC 1.1.1.85
   3-Isopropylmalate + NAD ⇌ 2-isopropyl-3-oxosuccinate + NADH + H+  (cytosol)
   Genes: cdf:CD630_09920

3. Isopropylmalate Isomerase, EC 4.2.1.33
   3-Isopropylmalate ⇌ 2-Isopropylmaleate + H2O  (cytosol)
   Genes: cdf:CD630_09910 or cdf:CD630_09900

4. Isopropylmalate Isomerase, EC 4.2.1.33
   2-Isopropylmalate ⇌ H2O + 2-Isopropylmaleate  (cytosol)
   Genes: cdf:CD630_09910 or cdf:CD630_09900

5. (R)-2-Methylmalate Hydro-Lyase, EC 4.2.1.35
   D-Citramalate ⇌ H2O + Citraconate  (cytosol)
   Genes: cdf:CD630_09910 or cdf:CD630_09900

6. 2-methylmaleate hydratase
   Citraconate + H2O ⇌ D-erythro-3-Methylmalate  (cytosol)
   Genes: cdf:CD630_09910 or cdf:CD630_09900

7. (2R,3S)-3-methylmalate:NAD+ oxidoreductase, EC 1.1.1.85
   D-erythro-3-Methylmalate + NAD → NADH + CO2 + 2-Oxobutyrate  (cytosol)
   Genes: cdf:CD630_09920

8. Acetolactate Synthase, EC 2.2.1.6
   Pyruvate + H+ + 2-Oxobutyrate ⇌ CO2 + 2-Aceto-2-hydroxybutanoate  (cytosol)
   Genes: cdc:CD196_1437

9. (S)-2-Aceto-2-hydroxybutanoate:NADP+ oxidoreductase (isomerizing), EC 1.1.1.86, 5.4.99.3
   2-Aceto-2-hydroxybutanoate ⇌ (R)-3-Hydroxy-3-methyl-2-oxopentanoate  (cytosol)
   Genes: cdc:CD196_1436

10. (R)-2,3-Dihydroxy-3-methylpentanoate:NADP+ oxidoreductase, EC 1.1.1.86
   NADP + 2,3-Dihydroxy-3-methylvalerate ⇌ NADPH + H+ + (R)-3-Hydroxy-3-methyl-2-oxopentanoate  (cytosol)
   Genes: cdc:CD196_1436

11. (S)-2-Acetolactate methylmutase, EC 1.1.1.86, 5.4.99.3
   (2S)-2-hydroxy-2-methyl-3-oxobutanoate ⇌ 2-Oxo-3-hydroxyisovalerate  (cytosol)
   Genes: cdc:CD196_1436

12. (R)-2,3-Dihydroxy-3-methylbutanoate:NADP+ oxidoreductase, EC 1.1.1.86
   NADP + 2,3-Dihydroxy-isovalerate ⇌ NADPH + H+ + 2-Oxo-3-hydroxyisovalerate  (cytosol)
   Genes: cdc:CD196_1436

13. Valine--Pyruvate Aminotransferase, EC 2.6.1.66
   L-Valine + Pyruvate ⇌ L-Alanine + 3-Methyl-2-oxobutanoate  (cytosol)
   Genes: bbp:BBPR_0840

14. 2-Isopropylmalate Synthase, EC 2.3.3.13, 4.1.3.12
   H2O + Acetyl-CoA + 3-Methyl-2-oxobutanoate → 2-Isopropylmalate + CoA + H+  (cytosol)
   Genes: csci:HDCHBGLK_03218 or cdc:CD196_0862

Genes: cdc:CD196_1437, csci:HDCHBGLK_03218, cdc:CD196_0862, cdc:CD196_1884, cdf:CD630_20140, cdf:CD630_09920, cdf:CD630_09910, cdf:CD630_09900, cdc:CD196_1436, bbp:BBPR_0840